Pathway: Toluene degradation - Rhodococcus sp. B7740
KEGG pathway rhb00623
Organism: Rhodococcus sp. B7740 (Prokaryotes > Bacteria > Actinomycetota > Rhodococcus)
Derived from the reference map by orthology, which does not show that the pathway is active here.
Class: Metabolism > Xenobiotics biodegradation and metabolism

[Reactions]
  Benzaldehyde => Benzoate. Benzaldehyde + NAD+ + H2O <=> Benzoate + NADH + H+ (R01419, EC 1.2.1.28). Catalysed by benzaldehyde dehydrogenase (NAD): NY08_4325, NY08_2256.
  3-Hydroxybenzaldehyde => 3-Hydroxybenzoate. 3-Hydroxybenzaldehyde + NAD+ + H2O <=> 3-Hydroxybenzoate + NADH + H+ (R07667, EC 1.2.1.28). Catalysed by benzaldehyde dehydrogenase (NAD): NY08_4325, NY08_2256.
  4-Hydroxybenzaldehyde => 4-Hydroxybenzoate. 4-Hydroxybenzaldehyde + NAD+ + H2O <=> 4-Hydroxybenzoate + NADH + H+ (R01293, EC 1.2.1.28). Catalysed by benzaldehyde dehydrogenase (NAD): NY08_4325, NY08_2256.
  3-Chloro-2-methyldienelactone => 3-Chloro-2-methylmaleylacetate. 3-Chloro-2-methyldienelactone + H2O <=> 3-Chloro-2-methylmaleylacetate (R09220, EC 3.1.1.45). Catalysed by carboxymethylenebutenolidase: NY08_3432, NY08_2218, NY08_3958.
  2-Chloro-5-methyl-cis-dienelactone => 2-Chloro-5-methylmaleylacetate. 2-Chloro-5-methyl-cis-dienelactone + H2O <=> 2-Chloro-5-methylmaleylacetate (R09222, EC 3.1.1.45). Catalysed by carboxymethylenebutenolidase: NY08_3432, NY08_2218, NY08_3958.
  2-Chloro-5-methylmaleylacetate => 5-Methylmaleylacetate. 2-Chloro-5-methylmaleylacetate + NADH + H+ <=> 5-Methylmaleylacetate + NAD+ + Hydrochloric acid (R09223, EC 1.3.1.32). Catalysed by maleylacetate reductase: NY08_5249, NY08_16.
  5-Methylmaleylacetate => 2-Methyl-3-oxoadipate. 5-Methylmaleylacetate + NADH + H+ <=> 2-Methyl-3-oxoadipate + NAD+ (R09224, EC 1.3.1.32). Catalysed by maleylacetate reductase: NY08_5249, NY08_16.
